# Cardiolipin Biosynthesis CL(16:0/16:1(9Z)/16:1(11Z)/16:1(11Z)) (SMP0011666, PW012524)

Organism: Saccharomyces cerevisiae
Category: Metabolic

## Description
The biosynthesis of cardiolipin (CL) begins in the endoplasmic reticulum. Glycerone phosphate interacts with an NADPH resulting in the release of NADP and glycerol 3-phosphate. Glycerol 3-phosphate reacts with glycerol-3-phosphate O-acyltransferase resulting in the release of 1-acyl-sn-glycerol 3-phosphate (lysophosphatidic acid or LysoPA). The resulting compound reacts with an acyl-CoA via lysophosphatidate acyltransferase, resulting in the release of a phosphatidic acid (PA or 1,2-diacyl-sn-glycerol 3-phosphate). Phosphatidic acid is transported to the mitochondrial outer membrane. Once in, it gets transported into the mitochondrial inner membrane. The phosphatidic acid reacts with cytidine triphosphate through a phosphatidate cytidyltransferase resulting in the release of a CDP-diacylglycerol (CDP-DG). The resulting compound reacts with a glycerol 3-phosphate through a CDP-diacylglycerol-glycerol-3-phosphate 3-phosphatidyltransferase resulting in the release of cytidine monophosphate and phosphatidylglycerophosphate (PGP). PGP reacts with phosphatidylglycerophosphatase GEP4 resulting in the release of phosphatidylglycerol (PG). PG reacts with a CDP-DG through a cardiolipin synthase resulting in the release of CL and cytidine monophosphate. Cardiolipin remodelling begins with the removal of an acyl chain to form 1-monolysocardiolipin (1-MLCL) via the lipase Cld1p. This is followed by the enzyme Taz1p transferring an acyl chain from a phospholipid (e.g. phosphatidylcholine) to reform cardiolipin.

## Reactions
1. Hydrogen Ion + Glycerone phosphate + NADPH => NADP + Glycerol 3-phosphate
2. (2E)-Hexadecenoyl-CoA + Glycerol 3-phosphate => Coenzyme A + 1-palmitoylglycerol 3-phosphate; enzyme: Glycerol-3-phosphate O-acyltransferase (GPT2, SCT1)
3. Palmityl-CoA + 1-palmitoylglycerol 3-phosphate => Coenzyme A + PA(16:0/16:1(9Z)); enzyme: oleoyl-CoA: lysophosphatidate acyltransferase (LOA1, ALE1, TGL4, SLC1, TGL5)
4. Transport: PA(16:0/16:1(9Z)) [Mitochondrial Outer Membrane] => PA(16:0/16:1(9Z)) [Inner Membrane]; transporter: Ups1/Mdm35p heterodimer (UPS1, MDM35)
5. Transport: PA(16:0/16:1(9Z)) [Endoplasmic Reticulum] => PA(16:0/16:1(9Z)) [Mitochondrial Outer Membrane]; transporter: ERMES COMPLEX (MMM1, MDM12, MDM10, MDM34)
6. PA(16:0/16:1(9Z)) + Cytidine triphosphate + Hydrogen Ion => CDP-DG(16:0/16:1(9Z)) + Pyrophosphate; enzyme: Phosphatidate cytidylyltransferase (CDS1, TAM41); EC 2.7.7.41
7. CDP-DG(16:0/16:1(9Z)) + Glycerol 3-phosphate => PGP(16:0/16:1(9Z)) + Cytidine monophosphate + Hydrogen Ion; enzyme: CDP-diacylglycerol--glycerol-3-phosphate 3-phosphatidyltransferase (PGS1); EC 2.7.8.5
8. PGP(16:0/16:1(9Z)) + Water => PG(16:0/16:1(9Z)) + Phosphate; enzyme: Phosphatidylglycerophosphatase GEP4, mitochondrial (GEP4); EC 3.1.3.27
9. PG(16:0/16:1(9Z)) + CDP-DG(16:1(11Z)/16:1(11Z)) => Cytidine monophosphate + Hydrogen Ion + CL(16:0/16:1(9Z)/16:1(11Z)/16:1(11Z)); enzyme: Cardiolipin synthase (CMP-forming) (CRD1); EC 2.7.8.41
10. CL(16:0/16:1(9Z)/16:1(11Z)/16:1(11Z)) => CL(16:0/16:1(9Z)/16:1(11Z)/16:1(11Z)) (the change is not specified)
11. CL(16:0/16:1(9Z)/16:1(11Z)/16:1(11Z)) => 1-MLCL(0:0/16:0/16:0/16:0); enzyme: lipase Cldp1 (CENPK1137D_3078)
12. 1-MLCL(0:0/16:0/16:0/16:0) => 2-MLCL(16:0/16:0/16:0/0:0)
13. 2-MLCL(16:0/16:0/16:0/0:0) => 2-MLCL(16:0/16:0/16:0/0:0) (the change is not specified)
14. 2-MLCL(16:0/16:0/16:0/0:0) => CL(16:0/16:1(9Z)/16:1(11Z)/16:1(11Z)); enzyme: transacylase Taz1p (CENPK1137D_1833)

## Proteins
Glycerol-3-phosphate O-acyltransferase 2 (GPT2, P36148); Glycerol-3-phosphate O-acyltransferase 1 (SCT1, P32784); acyl-CoA:lyso-phospholipid acyltransferase (ALE1, Q08548); Probable 1-acyl-sn-glycerol-3-phosphate acyltransferase (SLC1, P33333); Lipase 4 (TGL4, P36165); Lysophosphatidic acid:oleoyl-CoA acyltransferase 1 (LOA1, Q06508); Lipase 5 (TGL5, Q12043); CDP-diacylglycerol--glycerol-3-phosphate 3-phosphatidyltransferase (PGS1, P25578); Phosphatidate cytidylyltransferase, mitochondrial (TAM41, P53230); Phosphatidylglycerophosphatase GEP4, mitochondrial (GEP4, P38812); Protein UPS1, mitochondrial (UPS1, Q05776); Mitochondrial distribution and morphology protein 34 (MDM34, P53083); Phosphatidate cytidylyltransferase (CDS1, P38221); Mitochondrial distribution and morphology protein 35 (MDM35, O60200); Maintenance of mitochondrial morphology protein 1 (MMM1, P41800); Mitochondrial distribution and morphology protein 10 (MDM10, P18409); Mitochondrial distribution and morphology protein 12 (MDM12, Q92328); Cardiolipin synthase (CMP-forming) (CRD1, Q07560); lipase Cldp1 (CENPK1137D_3078, N1P9W4); transacylase Taz1p (CENPK1137D_1833, N1NWI7)

## Metabolites
(2E)-Hexadecenoyl-CoA; 1-MLCL(0:0/16:0/16:0/16:0); 1-palmitoylglycerol 3-phosphate; 2-MLCL(16:0/16:0/16:0/0:0); CDP-DG(16:0/16:1(9Z)); CDP-DG(16:1(11Z)/16:1(11Z)); CL(16:0/16:1(9Z)/16:1(11Z)/16:1(11Z)); Coenzyme A; Cytidine monophosphate; Cytidine triphosphate; Glycerol 3-phosphate; Glycerone phosphate; Hydrogen Ion; NADP; NADPH; PA(16:0/16:1(9Z)); PG(16:0/16:1(9Z)); PGP(16:0/16:1(9Z)); Palmityl-CoA; Phosphate; Pyrophosphate; Water

## References
PMID 24184646